BPE_RA10 (Devlin-Moyer/macaw): 3,3'-dithiodipropanoate degradation
Organism: an organism or community that the file does not name
3 reactions and 5 genes.

reaction | equation | compartment | EC | gene rule | PMID
RXN-15365: 3,3'-dithiodipropionate dehydrogenase | 3,3'-dithiodipropanoate + NADH + H+ → 2 3-mercaptopropanoate + NAD+ | system | - | BP0618 or BP0995 | 23354747
RXN-15364: 3-mercaptopropionate dioxygenase | 3-mercaptopropanoate + oxygen → 3-sulfinopropionate + H+ | system | - | BP3320 | 23354747
RXN-15363: 3-sulfinopropionyl-CoA synthetase | ATP + CoA + 3-sulfinopropionate → ADP + 3-sulfinopropanoyl-CoA + phosphate | system | - | BP2540 or BP2541 | 23354747